One subsystem of 29382.24 (emmamglass/PATHGENN), a genome-scale metabolic model of Staphylococcus cohnii: 5 reactions and 7 genes.
The model file names no subsystems; reactions are grouped by the subsystem or pathway that their identifiers have in BiGG, VMH, KEGG or MetaCyc, so a group may be only a fragment of its pathway.
The model names genes by KEGG entries, such as lagg:B0E33_10030. These are probably homologs, not this organism's own genes.

1. Acylamide aminohydrolase, EC 3.5.1.4
   Benzamide + H2O => Benzoate + NH3  (cytosol)
   Genes: lagg:B0E33_10030 or vei:Veis_0353

2. Benzoyl phosphate phosphohydrolase, EC 3.6.1.7
   Benzoyl phosphate + H2O => Phosphate + H+ + Benzoate  (cytosol)
   Genes: scoh:BZ166_11310

3. vanillin:NAD oxidoreductase, EC 1.2.1.67
   Vanillin + H2O + NAD <=> Vanillate + NADH + 2 H+  (cytosol)
   Genes: pstg:E8M01_18255

4. 4-Nitrophenylphosphatase, EC 3.1.3.1, 3.1.3.2, 3.1.3.41
   4-Nitrophenyl phosphate + H2O <=> PNP + Phosphate  (cytosol)
   Genes: bts:Btus_0507 or scoh:BZ166_01170

5. rxn07541, EC 1.7.1.-
   o-Nitrobenzoate + 2 NADPH + 2 H+ <=> o-Hydroxylaminobenzoate + H2O + 2 NADP  (cytosol)
   Genes: ag:BAF56676

Subsystem: Aminobenzoate degradation